Carotenoid biosynthesis in Chlamydomonas reinhardtii
Subsystem of iCre1355_hetero (FarukEfe/McMasterU-iGEM-2025-Modelling), a genome-scale metabolic model of Chlamydomonas reinhardtii. It holds 28 reactions and 21 genes.

- gamma-Carotene <=> beta-Carotene in the thylakoid Lumen. lycopene cyclase (beta-carotene producing) (EC 5.5.1.19), encoded by Cre08.g358538.t1.1.
- beta-Carotene + O2 + NADPH + H+ <=> beta-Cryptoxanthin + H2O + NADP+ in the thylakoid Lumen. beta-carotene hydroxylase, encoded by Cre17.g731700.t1.1 or Cre02.g112850.t1.1 or Cre04.g215050.t1.2.
- beta-Cryptoxanthin + O2 + NADPH + H+ <=> Zeaxanthin + H2O + NADP+ in the thylakoid Lumen. beta-Cryptoxanthin hydroxylase, encoded by Cre17.g731700.t1.1 or Cre02.g112850.t1.1 or Cre04.g215050.t1.2.
- Antheraxanthin + Ascorbate <=> Zeaxanthin + Dehydroascorbate + H2O in the thylakoid Lumen. antheraxanthin:ascorbate oxidoreductase (EC 1.23.5.1), encoded by Cre09.g388060.t1.1.
- Violaxanthin + Ascorbate <=> Antheraxanthin + Dehydroascorbate + H2O in the thylakoid Lumen. violaxanthin:ascorbate oxidoreductase (EC 1.23.5.1), encoded by Cre09.g388060.t1.1.
- Antheraxanthin + NADPH + H+ + O2 => Violaxanthin + NADP+ + H2O in the thylakoid Lumen. antheraxanthin,NADH:oxygen oxidoreductase (EC 1.14.13.90), encoded by Cre02.g082550.t1.2.
- Violaxanthin <=> Neoxanthin in the thylakoid Lumen. neoxanthin synthase (EC 5.3.99.9), no gene assigned.
- Zeaxanthin + NADPH + H+ + O2 => Antheraxanthin + NADP+ + H2O in the thylakoid Lumen. zeaxanthin,NADH:oxygen oxidoreductase (EC 1.14.13.90), encoded by Cre02.g082550.t1.2.
- beta-Carotene + Reduced ferredoxin + O2 <=> Echinenone + Oxidized ferredoxin + H2O + 2 H+ in the thylakoid Lumen. beta-carotene ketolase, encoded by Cre14.g626700.t1.2 and Cre04.g215000.t1.2.
- alpha-Carotene + O2 + NADPH + H+ => Zeinoxanthin + H2O + NADP+ in the thylakoid Lumen. alpha-carotene hydroxylase (zeinoxanthin forming) (EC 1.14.99), encoded by Cre17.g731700.t1.1 or Cre02.g112850.t1.1 or Cre04.g215050.t1.2.
- Zeinoxanthin + O2 + NADPH + H+ => Lutein + H2O + NADP+ in the thylakoid Lumen. zeinoxanthin hydroxylase (EC 1.14.99.45), encoded by Cre01.g027550.t1.1 or Cre16.g678437.t1.1 or Cre02.g142266.t1.1 or Cre08.g373100.t1.1.
- Lutein + O2 + NADPH + H+ <=> Loroxanthin + H2O + NADP+ in the thylakoid Lumen. lutein hydroxylase, no gene assigned.
- alpha-Carotene + O2 + NADPH + H+ => alpha-Cryptoxanthin + H2O + NADP+ in the thylakoid Lumen. alpha-carotene hydroxylase (alpha-cryptoxanthin forming) (EC 1.14.99), encoded by Cre01.g027550.t1.1 or Cre16.g678437.t1.1 or Cre02.g142266.t1.1 or Cre08.g373100.t1.1.
- alpha-Cryptoxanthin + O2 + NADPH + H+ => Lutein + H2O + NADP+ in the thylakoid Lumen. cryptoxanthin hydroxylase (EC 1.14.99.45), no gene assigned.
- 2 Geranylgeranyl diphosphate => 2 Diphosphate + Phytoene + 2 H+ in the chloroplast. phytoene synthase, encoded by Cre02.g095092.t1.1.
- Phytoene + oxidized plastoquinone <=> Phytofluene + reduced plastoquinone in the chloroplast. phytoene desaturase (1), encoded by Cre12.g509650.t1.2.
- Phytofluene + oxidized plastoquinone <=> zeta-Carotene + reduced plastoquinone in the chloroplast. phytoene desaturase (2), encoded by Cre12.g509650.t1.2.
- Neurosporene + reduced plastoquinone + O2 <=> Lycopene + oxidized plastoquinone + 2 H2O in the chloroplast. Neurosporene oxidoreductase, encoded by Cre07.g314150.t1.2.
- Lycopene <=> delta-Carotene in the chloroplast. lycopene cyclase (delta-carotene producing) (EC 5.5.1.18), encoded by Cre06.g267600.t1.2 or Cre06.g267600.t2.1.
- delta-Carotene <=> alpha-Carotene in the chloroplast. lycopene cyclase (alpha-carotene producing) (EC 5.5.1.19), encoded by Cre08.g358538.t1.1.
- delta-Carotene <=> epsilon-Carotene in the chloroplast. lycopene cyclase (epsilon-carotene producing) (EC 5.5.1.18), encoded by Cre06.g267600.t1.2 or Cre06.g267600.t2.1.
- Lycopene <=> gamma-Carotene in the chloroplast. lycopene cyclase (gamma-carotene producing) (EC 5.5.1.19), encoded by Cre08.g358538.t1.1.
- 7,9,7',9'-tetracis-Lycopene <=> Lycopene in the chloroplast. 7,9,7',9'-tetracis-lycopene cis-trans-isomerase, encoded by Cre16.g651923.t1.2 or Cre09.g407200.t1.2 or Cre16.g651900.t1.1.
- zeta-Carotene + reduced plastoquinone + O2 <=> Neurosporene + oxidized plastoquinone + 2 H2O in the chloroplast. zeta-carotene desaturase, encoded by Cre07.g314150.t1.2.
- Phytoene + oxidized plastoquinone => 15,9'-dicis-Phytofluene + reduced plastoquinone in the chloroplast. 15-cis-phytoene:plastoquinone oxidoreductase, encoded by Cre12.g509650.t1.2.
- 15,9'-dicis-Phytofluene + oxidized plastoquinone => 9,15,9'-tricis-zeta-Carotene + reduced plastoquinone in the chloroplast. 15,9'-dicis-phytofluene:plastoquinone oxidoreductase, encoded by Cre12.g509650.t1.2.
- 9,15,9'-tricis-zeta-Carotene <=> 9,9'-dicis-zeta-Carotene in the chloroplast. 9,15,9'-tricis-zeta-carotene cis-trans-isomerase, encoded by Cre19.g750247.t1.1.
- 9,9'-dicis-zeta-Carotene + 2 oxidized plastoquinone => 7,9,7',9'-tetracis-Lycopene + 2 reduced plastoquinone in the chloroplast. 9,9'-dicis-zeta-carotene:quinone oxidoreductase, encoded by Cre07.g314150.t1.2.